One subsystem of 148942.549 (emmamglass/PATHGENN), a genome-scale metabolic model of Streptococcus equi subsp. equi: 12 reactions and 17 genes.
The model file names no subsystems; reactions are grouped by the subsystem or pathway that their identifiers have in BiGG, VMH, KEGG or MetaCyc, so a group may be only a fragment of its pathway.
Identifiers like seq:SZO_08990 are KEGG genes, often of other species, which seem to stand in for this genome's matching genes.

1. Homoserine Dehydrogenase, EC 1.1.1.3
   L-Homoserine + NAD <-> NADH + H+ + L-Aspartate4-semialdehyde  (cytosol)
   Genes: seq:SZO_08990

2. Aspartate-Semialdehyde Dehydrogenase, EC 1.2.1.11
   4-Phospho-L-aspartate + NADPH + H+ <-> L-Aspartate4-semialdehyde + NADP + Phosphate  (cytosol)
   Genes: seq:SZO_10130 or kci:CKCE_0405

3. Homoserine Dehydrogenase, EC 1.1.1.3
   NADP + L-Homoserine <-> NADPH + H+ + L-Aspartate4-semialdehyde  (cytosol)
   Genes: seq:SZO_08990

4. L-2,4-diaminobutyrate:2-oxoglutarate 4-aminotransferase, EC 2.6.1.-, 2.6.1.76
   L-Glutamate + L-Aspartate4-semialdehyde <-> L-2,4-Diaminobutyrate + 2-Oxoglutarate  (cytosol)
   Genes: pbh:AAW51_2718

5. R09800, EC 3.5.4.44
   Ectoine + H2O <-> (2S)-2-acetamido-4-aminobutanoate  (cytosol)
   Genes: gtn:GTNG_2272 or ocn:CUC15_04445

6. L-O-Phosphoserine phosphohydrolase, EC 3.1.3.3
   phosphoserine + H2O -> Phosphate + L-Serine  (cytosol)
   Genes: apo:Arcpr_1465 or obj:EIO64_02585 or spoa:EQM13_09025

7. 5,10-Methylenetetrahydrofolate:glycine hydroxymethyltransferase, EC 2.1.2.1
   L-Serine + Tetrahydrofolate <-> Glycine + 5-10-Methylenetetrahydrofolate + H2O  (cytosol)
   Genes: sezo:SeseC_01353

8. L-Serine Ammonia-Lyase, EC 4.2.1.13, 4.3.1.17, 4.3.1.19
   L-Serine -> NH3 + Pyruvate  (cytosol)
   Genes: seq:SZO_19160 or sezo:SeseC_02580

9. Aspartate Kinase, EC 2.7.2.4
   ATP + L-Aspartate <-> ADP + 4-Phospho-L-aspartate  (cytosol)
   Genes: seu:SEQ_1955

10. ATP:L-homoserine O-phosphotransferase, EC 2.7.1.39
   ATP + L-Homoserine -> ADP + H+ + O-Phospho-L-homoserine  (cytosol)
   Genes: seq:SZO_09000 or hsw:Hsw_PA0101

11. O-Phospho-L-homoserine phospho-lyase (adding water), EC 4.2.3.1, 4.2.99.2
   O-Phospho-L-homoserine + H2O -> L-Threonine + Phosphate  (cytosol)
   Genes: seq:SZO_00470

12. dihydrolipoylprotein:NAD+ oxidoreductase, EC 1.8.1.4
   Dihydrolipolprotein + NAD <-> Lipoylprotein + NADH + H+  (cytosol)
   Genes: sezo:SeseC_01576

Subsystem: Glycine, serine and threonine metabolism